Butanoate metabolism in Desulfobulbus propionicus (strain ATCC 33891 / DSM 2032 / 1pr3)
Subsystem of Path2Models BMID000000141534, a genome-scale metabolic model of Desulfobulbus propionicus (strain ATCC 33891 / DSM 2032 / 1pr3). It holds 20 reactions and 37 genes.
The model assigns no subsystems; reactions are grouped by the KEGG pathway of their KEGG reaction, so a group may be only a fragment of its pathway. Arrows are two-way because the pipeline did not curate directions.

1. Butanoyl-CoA:oxygen 2-oxidoreductase, EC 1.3.3.6, 1.3.8.1, 1.3.8.7, 1.3.99.-, 1.3.99.2, 1.3.99.3
   H(+) + crotonoyl-CoA(4-) + FADH2 <-> H(+) + butanoyl-CoA + FAD  (intracellular)
   Genes: Despr_1719

2. Butanoyl-CoA:(acceptor) 2,3-oxidoreductase, EC 1.3.1.44, 1.3.8.1, 1.3.99.2
   H(+) + NADH(2-) + crotonoyl-CoA(4-) <-> butanoyl-CoA + NAD(+)  (intracellular)
   Genes: Despr_1719

3. Butanoyl-CoA:acetate CoA-transferase, EC 2.8.3.8
   acetyl-CoA(4-) + butyrate <-> butanoyl-CoA + acetate  (intracellular)
   Genes: MetaCyc_GH80_2297_MONOMER

4. (E)-Glutaconate CoA-transferase, EC 2.8.3.12
   H(+) + 2-hydroxyglutarate(2-) + acetyl-CoA(4-) <-> acetate + 2-Hydroxyglutaryl-CoA  (intracellular)
   Genes: Despr_1717 or Despr_1718 or Despr_1911 or Despr_1912

5. R03937, EC 4.2.1.-
   4 H(+) + H2O + trans-glutaconyl-CoA <-> 3 H(+) + 2-Hydroxyglutaryl-CoA  (intracellular)
   Genes: MetaCyc_GH80_3148_MONOMER

6. butanal:NADP+ oxidoreductase (CoA-acylating), EC 1.2.1.10, 1.2.1.57
   H(+) + butanoyl-CoA + NADPH <-> butanal + CoA + NADP(+)  (intracellular)

7. R03544, EC 1.1.1.-
   H(+) + NADH(2-) + butanal <-> butan-1-ol + NAD(+)  (intracellular)
   Genes: Despr_0976 or Despr_1210

8. R03545, EC 1.1.1.-
   H(+) + butanal + NADPH <-> butan-1-ol + NADP(+)  (intracellular)
   Genes: Despr_0976 or Despr_1210

9. Succinate-semialdehyde:NADP+ oxidoreductase, EC 1.2.1.16, 1.2.1.79
   2 H(+) + succinate(2-) + NADPH <-> 4-oxobutanoate + H2O + NADP(+)  (intracellular)
   Genes: Despr_2830 or MetaCyc_GH80_2879_MONOMER

10. (S)-3-Hydroxybutanoyl-CoA:NADP+ oxidoreductase, EC 1.1.1.157, 1.1.1.35
   H(+) + acetoacetyl-CoA(4-) + NADPH <-> (S)-3-hydroxybutanoyl-CoA(4-) + NADP(+)  (intracellular)
   Genes: Despr_0734

11. (S)-3-Hydroxybutanoyl-CoA:NAD+ oxidoreductase, EC 1.1.1.157, 1.1.1.211, 1.1.1.35
   H(+) + NADH(2-) + acetoacetyl-CoA(4-) <-> (S)-3-hydroxybutanoyl-CoA(4-) + NAD(+)  (intracellular)
   Genes: Despr_0734

12. (S)-3-Hydroxybutanoyl-CoA hydro-lyase, EC 4.2.1.-, 4.2.1.116, 4.2.1.17, 4.2.1.55
   H2O + crotonoyl-CoA(4-) <-> (S)-3-hydroxybutanoyl-CoA(4-)  (intracellular)
   Genes: Despr_0732

13. Succinate-semialdehyde:NAD+ oxidoreductase, EC 1.2.1.16, 1.2.1.24
   2 H(+) + NADH(2-) + succinate(2-) <-> 4-oxobutanoate + H2O + NAD(+)  (intracellular)
   Genes: Despr_2830

14. Acetyl-CoA:acetyl-CoA C-acetyltransferase, EC 2.3.1.16, 2.3.1.9
   CoA + acetoacetyl-CoA(4-) <-> 2 acetyl-CoA(4-)  (intracellular)
   Genes: Despr_0733 or Despr_1243 or Despr_1721

15. (S)-3-hydroxy-3-methylglutaryl-CoA acetoacetate-lyase (acetyl-CoA-forming), EC 4.1.3.4
   acetoacetate + acetyl-CoA(4-) <-> (3S)-3-hydroxy-3-methylglutaryl-CoA(5-)  (intracellular)
   Genes: Despr_0619

16. Acetyl-CoA:formate C-acetyltransferase, EC 1.97.1.4, 2.3.1.54
   CoA + pyruvate <-> acetyl-CoA(4-) + formate  (intracellular)
   Genes: Despr_1499 or Despr_1500 or Despr_1501 or Despr_2995

17. pyruvate:ferredoxin 2-oxidoreductase (CoA-acetylating), EC 1.2.7.-, 1.2.7.1
   H(+) + CO(2) + reduced ferredoxin + acetyl-CoA(4-) <-> CoA + oxidized ferredoxin + pyruvate  (intracellular)
   Genes: Despr_1499 or Despr_1500 or Despr_1501 or Despr_2995 or Despr_2558 or MetaCyc_GH80_2597_MONOMER

18. pyruvate:pyruvate acetaldehydetransferase (decarboxylating), EC 2.2.1.6, 4.1.3.18
   H(+) + 2 pyruvate <-> CO(2) + 2-acetyllactate  (intracellular)
   Genes: Despr_0441 or Despr_0442 or Despr_1394 or Despr_2534 or Despr_2535 or MetaCyc_GH80_446_MONOMER or MetaCyc_GH80_447_MONOMER or MetaCyc_GH80_1415_MONOMER or MetaCyc_GH80_2573_MONOMER or MetaCyc_GH80_2574_MONOMER

19. (3R)-3-Hydroxybutanoyl-CoA hydro-lyase, EC 1.1.1.36, 4.2.1.55
   H2O + crotonoyl-CoA(4-) <-> (R)-3-hydroxybutanoyl-CoA(4-)  (intracellular)
   Genes: Despr_0732 or MetaCyc_GH80_743_MONOMER

20. Succinate:ubiquinone oxidoreductase, EC 1.3.5.1
   succinate(2-) + Ubiquinone <-> Ubiquinol + fumarate(2-)  (intracellular)
   Genes: Despr_2349 or Despr_2350 or Despr_2351